all_models_refined (auz107/DS_Lab): Glycerophospholipid Metabolism (part 2 of 2)
Organism: Escherichia coli
225 reactions and 20 genes.

115. _2-acyl-glycerophospho-glycerol acyltransferase (n-C18:0)
   2-Acyl-sn-glycero-3-phosphoglycerol (n-C18:0) + ATP + octadecanoate (n-C18:0) → AMP + Phosphatidylglycerol (dioctadecanoyl, n-C18:0) + Diphosphate  (cytosol)
   Genes: aas [b2836]

116. Lysophospholipase L2 (2-acylglycerophosphotidate, n-C18:1)
   2-octadec-11-enoyl-sn-glycerol 3-phosphate + H2O → Glycerol 3-phosphate + 2 H+ + octadecenoate (n-C18:1)  (cytosol)
   Genes: pldB [b3825]

117. _2-acyl-glycerophospho-ethanolamine acyltransferase (n-C18:1)
   2-Acyl-sn-glycero-3-phosphoethanolamine (n-C18:1) + ATP + octadecenoate (n-C18:1) → AMP + phosphatidylethanolamine (dioctadec-11-enoyl, n-C18:1) + Diphosphate  (cytosol)
   Genes: aas [b2836]

118. _2-acyl-glycerophospho-glycerol acyltransferase (n-C18:1)
   2-Acyl-sn-glycero-3-phosphoglycerol (n-C18:1) + ATP + octadecenoate (n-C18:1) → AMP + Phosphatidylglycerol (dioctadec-11-enoyl, n-C18:1) + Diphosphate  (cytosol)
   Genes: aas [b2836]

119. Lysophospholipase L2 (2-acylglycerophosphoethanolamine, n-C12:0)
   2-Acyl-sn-glycero-3-phosphoethanolamine (n-C12:0) + H2O → Dodecanoate (n-C12:0) + sn-Glycero-3-phosphoethanolamine + H+  (cytosol)
   Genes: pldB [b3825]

120. Lysophospholipase L2 (2-acylglycerophosphoethanolamine, n-C14:0)
   2-Acyl-sn-glycero-3-phosphoethanolamine (n-C14:0) + H2O → sn-Glycero-3-phosphoethanolamine + H+ + tetradecanoate (n-C14:0)  (cytosol)
   Genes: pldB [b3825]

121. Lysophospholipase L2 (2-acylglycerophosphoethanolamine, n-C14:1)
   2-Acyl-sn-glycero-3-phosphoethanolamine (n-C14:1) + H2O → sn-Glycero-3-phosphoethanolamine + H+ + tetradecenoate (n-C14:1)  (cytosol)
   Genes: pldB [b3825]

122. Lysophospholipase L2 (2-acylglycerophosphoethanolamine, n-C16:0), EC 3.1.1.5
   2-Acyl-sn-glycero-3-phosphoethanolamine (n-C16:0) + H2O → sn-Glycero-3-phosphoethanolamine + H+ + Hexadecanoate (n-C16:0)  (cytosol)
   Genes: pldB [b3825]

123. Lysophospholipase L2 (2-acylglycerophosphoethanolamine, n-C16:1)
   2-Acyl-sn-glycero-3-phosphoethanolamine (n-C16:1) + H2O → sn-Glycero-3-phosphoethanolamine + H+ + Hexadecenoate (n-C16:1)  (cytosol)
   Genes: pldB [b3825]

124. Lysophospholipase L2 (2-acylglycerophosphoethanolamine, n-C18:0), EC 3.1.1.5
   2-Acyl-sn-glycero-3-phosphoethanolamine (n-C18:0) + H2O → sn-Glycero-3-phosphoethanolamine + H+ + octadecanoate (n-C18:0)  (cytosol)
   Genes: pldB [b3825]

125. Lysophospholipase L2 (2-acylglycerophosphoethanolamine, n-C18:1)
   2-Acyl-sn-glycero-3-phosphoethanolamine (n-C18:1) + H2O → sn-Glycero-3-phosphoethanolamine + H+ + octadecenoate (n-C18:1)  (cytosol)
   Genes: pldB [b3825]

126. Lysophospholipase L2 (2-acylglycerophosphoglycerol, n-C12:0)
   2-Acyl-sn-glycero-3-phosphoglycerol (n-C12:0) + H2O → Dodecanoate (n-C12:0) + Glycerophosphoglycerol + H+  (cytosol)
   Genes: pldB [b3825]

127. Lysophospholipase L2 (2-acylglycerophosphoglycerol, n-C14:0)
   2-Acyl-sn-glycero-3-phosphoglycerol (n-C14:0) + H2O → Glycerophosphoglycerol + H+ + tetradecanoate (n-C14:0)  (cytosol)
   Genes: pldB [b3825]

128. Lysophospholipase L2 (2-acylglycerophosphoglycerol, n-C14:1)
   2-Acyl-sn-glycero-3-phosphoglycerol (n-C14:1) + H2O → Glycerophosphoglycerol + H+ + tetradecenoate (n-C14:1)  (cytosol)
   Genes: pldB [b3825]

129. Lysophospholipase L2 (2-acylglycerophosphoglycerol, n-C16:0)
   2-Acyl-sn-glycero-3-phosphoglycerol (n-C16:0) + H2O → Glycerophosphoglycerol + H+ + Hexadecanoate (n-C16:0)  (cytosol)
   Genes: pldB [b3825]

130. Lysophospholipase L2 (2-acylglycerophosphoglycerol, n-C16:1)
   2-Acyl-sn-glycero-3-phosphoglycerol (n-C16:1) + H2O → Glycerophosphoglycerol + H+ + Hexadecenoate (n-C16:1)  (cytosol)
   Genes: pldB [b3825]

131. Lysophospholipase L2 (2-acylglycerophosphoglycerol, n-C18:0)
   2-Acyl-sn-glycero-3-phosphoglycerol (n-C18:0) + H2O → Glycerophosphoglycerol + H+ + octadecanoate (n-C18:0)  (cytosol)
   Genes: pldB [b3825]

132. Lysophospholipase L2 (2-acylglycerophosphoglycerol, n-C18:1)
   2-Acyl-sn-glycero-3-phosphoglycerol (n-C18:1) + H2O → Glycerophosphoglycerol + H+ + octadecenoate (n-C18:1)  (cytosol)
   Genes: pldB [b3825]

133. phosphatidylglycerol phosphate phosphatase (periplasm, n-C14:0), EC 3.1.3.27
   H2O + Phosphatidylglycerophosphate (didodecanoyl, n-C12:0) → Phosphatidylglycerol (didodecanoyl, n-C12:0) + Phosphate  (periplasm)
   Genes: (pgpB [b1278]) or (pgpA [b0418])

134. cardiolipin synthase (periplasmic, n-C12:0)
   2 Phosphatidylglycerol (didodecanoyl, n-C12:0) ⇌ cardiolipin (tetradodecanoyl, n-C12:0) + Glycerol  (periplasm)
   Genes: (clsA [b1249]) or (clsB [b0789])

135. cardiolipin hydrolase (periplasm, n-C12:0)
   cardiolipin (tetradodecanoyl, n-C12:0) + H2O → H+ + 1,2-didodecanoyl-sn-glycerol 3-phosphate + Phosphatidylglycerol (didodecanoyl, n-C12:0)  (periplasm)

136. Phosphatidate phosphatase (periplasmic, n-C12:0)
   H2O + 1,2-didodecanoyl-sn-glycerol 3-phosphate → 1,2-Diacyl-sn-glycerol (didodecanoyl, n-C12:0) + Phosphate  (periplasm)
   Genes: pgpB [b1278]

137. Phospholipase A1 (phosphatidate, n-C12:0) (periplasm), EC 3.1.1.32
   H2O + 1,2-didodecanoyl-sn-glycerol 3-phosphate → 2-dodecanoyl-sn-glycerol 3-phosphate + Dodecanoate (n-C12:0)  (periplasm)
   Genes: pldA [b3821]

138. Phospholipase A2 (phosphatidate, n-C12:0) (periplasm), EC 3.1.1.4
   H2O + 1,2-didodecanoyl-sn-glycerol 3-phosphate → 1-dodecanoyl-sn-glycerol 3-phosphate + Dodecanoate (n-C12:0) + H+  (periplasm)
   Genes: pldA [b3821]

139. Lysophospholipase L1 (2-acylglycerophosphotidate, n-C12:0) (periplasm), EC 3.1.1.5
   1-dodecanoyl-sn-glycerol 3-phosphate + H2O → Dodecanoate (n-C12:0) + Glycerol 3-phosphate + H+  (periplasm)
   Genes: tesA [b0494]

140. Phospholipase A1 (phosphatidylglycerol, n-C12:0) (periplasm)
   H2O + Phosphatidylglycerol (didodecanoyl, n-C12:0) → 2-Acyl-sn-glycero-3-phosphoglycerol (n-C12:0) + Dodecanoate (n-C12:0) + H+  (periplasm)
   Genes: pldA [b3821]

141. Phospholipase A2 (phosphatidylglycerol, n-C12:0) (periplasm)
   H2O + Phosphatidylglycerol (didodecanoyl, n-C12:0) → 1-Acyl-sn-glycero-3-phosphoglycerol (n-C12:0) + Dodecanoate (n-C12:0) + H+  (periplasm)
   Genes: pldA [b3821]

142. Lysophospholipase L1 (2-acylglycerophosphoglycerol, n-C12:0) (periplasm)
   1-Acyl-sn-glycero-3-phosphoglycerol (n-C12:0) + H2O → Dodecanoate (n-C12:0) + Glycerophosphoglycerol + H+  (periplasm)
   Genes: tesA [b0494]

143. Glycerophosphodiester phosphodiesterase (Glycerophosphoglycerol), EC 3.1.4.46
   Glycerophosphoglycerol + H2O → Glycerol 3-phosphate + Glycerol + H+  (periplasm)
   Genes: glpQ [b2239]

144. cardiolipin synthase (periplasmic, n-C14:0)
   2 Phosphatidylglycerol (ditetradecanoyl, n-C14:0) ⇌ cardiolipin (tetratetradecanoyl, n-C14:0) + Glycerol  (periplasm)
   Genes: (clsA [b1249]) or (clsB [b0789])

145. cardiolipin hydrolase (periplasm, n-C14:0)
   cardiolipin (tetratetradecanoyl, n-C14:0) + H2O → H+ + 1,2-ditetradecanoyl-sn-glycerol 3-phosphate + Phosphatidylglycerol (ditetradecanoyl, n-C14:0)  (periplasm)

146. Phosphatidate phosphatase (periplasmic, n-C14:0)
   H2O + 1,2-ditetradecanoyl-sn-glycerol 3-phosphate → 1,2-Diacyl-sn-glycerol (ditetradecanoyl, n-C14:0) + Phosphate  (periplasm)
   Genes: pgpB [b1278]

147. Phospholipase A1 (phosphatidate, n-C14:0) (periplasm), EC 3.1.1.32
   H2O + 1,2-ditetradecanoyl-sn-glycerol 3-phosphate → 2-tetradecanoyl-sn-glycerol 3-phosphate + tetradecanoate (n-C14:0)  (periplasm)
   Genes: pldA [b3821]

148. Phospholipase A2 (phosphatidate, n-C14:0) (periplasm), EC 3.1.1.4
   H2O + 1,2-ditetradecanoyl-sn-glycerol 3-phosphate → 1-tetradecanoyl-sn-glycerol 3-phosphate + H+ + tetradecanoate (n-C14:0)  (periplasm)
   Genes: pldA [b3821]

149. Lysophospholipase L1 (2-acylglycerophosphotidate, n-C14:0) (periplasm), EC 3.1.1.5
   1-tetradecanoyl-sn-glycerol 3-phosphate + H2O → Glycerol 3-phosphate + H+ + tetradecanoate (n-C14:0)  (periplasm)
   Genes: tesA [b0494]

150. Phospholipase A1 (phosphatidylglycerol, n-C14:0) (periplasm)
   H2O + Phosphatidylglycerol (ditetradecanoyl, n-C14:0) → 2-Acyl-sn-glycero-3-phosphoglycerol (n-C14:0) + H+ + tetradecanoate (n-C14:0)  (periplasm)
   Genes: pldA [b3821]

151. Phospholipase A2 (phosphatidylglycerol, n-C14:0) (periplasm)
   H2O + Phosphatidylglycerol (ditetradecanoyl, n-C14:0) → 1-Acyl-sn-glycero-3-phosphoglycerol (n-C14:0) + H+ + tetradecanoate (n-C14:0)  (periplasm)
   Genes: pldA [b3821]

152. Lysophospholipase L1 (2-acylglycerophosphoglycerol, n-C14:0) (periplasm)
   1-Acyl-sn-glycero-3-phosphoglycerol (n-C14:0) + H2O → Glycerophosphoglycerol + H+ + tetradecanoate (n-C14:0)  (periplasm)
   Genes: tesA [b0494]

153. cardiolipin synthase (periplasmic, n-C14:1)
   2 Phosphatidylglycerol (ditetradec-7-enoyl, n-C14:1) ⇌ cardiolipin (tetratetradec-7-enoyl, n-C14:1) + Glycerol  (periplasm)
   Genes: (clsB [b0789]) or (clsA [b1249])

154. cardiolipin hydrolase (periplasm, n-C14:1)
   cardiolipin (tetratetradec-7-enoyl, n-C14:1) + H2O → H+ + 1,2-ditetradec-7-enoyl-sn-glycerol 3-phosphate + Phosphatidylglycerol (ditetradec-7-enoyl, n-C14:1)  (periplasm)

155. Phosphatidate phosphatase (periplasmic, n-C14:1)
   H2O + 1,2-ditetradec-7-enoyl-sn-glycerol 3-phosphate → 1,2-Diacyl-sn-glycerol (ditetradec-7-enoyl, n-C14:1) + Phosphate  (periplasm)
   Genes: pgpB [b1278]

156. Phospholipase A1 (phosphatidate, n-C14:1) (periplasm), EC 3.1.1.32
   H2O + 1,2-ditetradec-7-enoyl-sn-glycerol 3-phosphate → 2-tetradec-7-enoyl-sn-glycerol 3-phosphate + tetradecenoate (n-C14:1)  (periplasm)
   Genes: pldA [b3821]

157. Phospholipase A2 (phosphatidate, n-C14:1) (periplasm), EC 3.1.1.4
   H2O + 1,2-ditetradec-7-enoyl-sn-glycerol 3-phosphate → 1-tetradec-7-enoyl-sn-glycerol 3-phosphate + H+ + tetradecenoate (n-C14:1)  (periplasm)
   Genes: pldA [b3821]

158. Lysophospholipase L1 (2-acylglycerophosphotidate, n-C14:1) (periplasm), EC 3.1.1.5
   1-tetradec-7-enoyl-sn-glycerol 3-phosphate + H2O → Glycerol 3-phosphate + H+ + tetradecenoate (n-C14:1)  (periplasm)
   Genes: tesA [b0494]

159. Phospholipase A1 (phosphatidylglycerol, n-C14:1) (periplasm)
   H2O + Phosphatidylglycerol (ditetradec-7-enoyl, n-C14:1) → 2-Acyl-sn-glycero-3-phosphoglycerol (n-C14:1) + H+ + tetradecenoate (n-C14:1)  (periplasm)
   Genes: pldA [b3821]

160. Phospholipase A2 (phosphatidylglycerol, n-C14:1) (periplasm)
   H2O + Phosphatidylglycerol (ditetradec-7-enoyl, n-C14:1) → 1-Acyl-sn-glycero-3-phosphoglycerol (n-C14:1) + H+ + tetradecenoate (n-C14:1)  (periplasm)
   Genes: pldA [b3821]

161. Lysophospholipase L1 (2-acylglycerophosphoglycerol, n-C14:1) (periplasm)
   1-Acyl-sn-glycero-3-phosphoglycerol (n-C14:1) + H2O → Glycerophosphoglycerol + H+ + tetradecenoate (n-C14:1)  (periplasm)
   Genes: tesA [b0494]

162. cardiolipin synthase (periplasmic, n-C16:0)
   2 Phosphatidylglycerol (dihexadecanoyl, n-C16:0) ⇌ cardiolipin (tetrahexadecanoyl, n-C16:0) + Glycerol  (periplasm)
   Genes: (clsB [b0789]) or (clsA [b1249])

163. cardiolipin hydrolase (periplasm, n-C16:0)
   cardiolipin (tetrahexadecanoyl, n-C16:0) + H2O → H+ + 1,2-dihexadecanoyl-sn-glycerol 3-phosphate + Phosphatidylglycerol (dihexadecanoyl, n-C16:0)  (periplasm)

164. Phosphatidate phosphatase (periplasmic, n-C16:0), EC 3.1.3.4
   H2O + 1,2-dihexadecanoyl-sn-glycerol 3-phosphate → 1,2-Diacyl-sn-glycerol (dihexadecanoyl, n-C16:0) + Phosphate  (periplasm)
   Genes: pgpB [b1278]

165. Phospholipase A1 (phosphatidate, n-C16:0) (periplasm), EC 3.1.1.32
   H2O + 1,2-dihexadecanoyl-sn-glycerol 3-phosphate → 2-hexadecanoyl-sn-glycerol 3-phosphate + Hexadecanoate (n-C16:0)  (periplasm)
   Genes: pldA [b3821]

166. Phospholipase A2 (phosphatidate, n-C16:0) (periplasm), EC 3.1.1.4
   H2O + 1,2-dihexadecanoyl-sn-glycerol 3-phosphate → 1-hexadecanoyl-sn-glycerol 3-phosphate + H+ + Hexadecanoate (n-C16:0)  (periplasm)
   Genes: pldA [b3821]

167. Lysophospholipase L1 (2-acylglycerophosphotidate, n-C16:0) (periplasm), EC 3.1.1.5
   1-hexadecanoyl-sn-glycerol 3-phosphate + H2O → Glycerol 3-phosphate + H+ + Hexadecanoate (n-C16:0)  (periplasm)
   Genes: tesA [b0494]

168. Phospholipase A1 (phosphatidylglycerol, n-C16:0) (periplasm)
   H2O + Phosphatidylglycerol (dihexadecanoyl, n-C16:0) → 2-Acyl-sn-glycero-3-phosphoglycerol (n-C16:0) + H+ + Hexadecanoate (n-C16:0)  (periplasm)
   Genes: pldA [b3821]

169. Phospholipase A2 (phosphatidylglycerol, n-C16:0) (periplasm)
   H2O + Phosphatidylglycerol (dihexadecanoyl, n-C16:0) → 1-Acyl-sn-glycero-3-phosphoglycerol (n-C16:0) + H+ + Hexadecanoate (n-C16:0)  (periplasm)
   Genes: pldA [b3821]

170. Lysophospholipase L1 (2-acylglycerophosphoglycerol, n-C16:0) (periplasm)
   1-Acyl-sn-glycero-3-phosphoglycerol (n-C16:0) + H2O → Glycerophosphoglycerol + H+ + Hexadecanoate (n-C16:0)  (periplasm)
   Genes: tesA [b0494]

171. cardiolipin synthase (periplasmic, n-C16:1)
   2 Phosphatidylglycerol (dihexadec-9-enoyl, n-C16:1) ⇌ cardiolipin (tetrahexadec-9-enoyl, n-C16:1) + Glycerol  (periplasm)
   Genes: (clsA [b1249]) or (clsB [b0789])

172. cardiolipin hydrolase (periplasm, n-C16:1)
   cardiolipin (tetrahexadec-9-enoyl, n-C16:1) + H2O → H+ + 1,2-dihexadec-9-enoyl-sn-glycerol 3-phosphate + Phosphatidylglycerol (dihexadec-9-enoyl, n-C16:1)  (periplasm)

173. Phosphatidate phosphatase (periplasmic, n-C16:1)
   H2O + 1,2-dihexadec-9-enoyl-sn-glycerol 3-phosphate → 1,2-Diacyl-sn-glycerol (dihexadec-9-enoyl, n-C16:1) + Phosphate  (periplasm)
   Genes: pgpB [b1278]

174. Phospholipase A1 (phosphatidate, n-C16:1) (periplasm)
   H2O + 1,2-dihexadec-9-enoyl-sn-glycerol 3-phosphate → 2-hexadec-9-enoyl-sn-glycerol 3-phosphate + Hexadecenoate (n-C16:1)  (periplasm)
   Genes: pldA [b3821]

175. Phospholipase A2 (phosphatidate, n-C16:1) (periplasm)
   H2O + 1,2-dihexadec-9-enoyl-sn-glycerol 3-phosphate → 1-hexadec-9-enoyl-sn-glycerol 3-phosphate + H+ + Hexadecenoate (n-C16:1)  (periplasm)
   Genes: pldA [b3821]

176. Lysophospholipase L1 (2-acylglycerophosphotidate, n-C16:1) (periplasm)
   1-hexadec-9-enoyl-sn-glycerol 3-phosphate + H2O → Glycerol 3-phosphate + H+ + Hexadecenoate (n-C16:1)  (periplasm)
   Genes: tesA [b0494]

177. Phospholipase A1 (phosphatidylglycerol, n-C16:1) (periplasm)
   H2O + Phosphatidylglycerol (dihexadec-9-enoyl, n-C16:1) → 2-Acyl-sn-glycero-3-phosphoglycerol (n-C16:1) + H+ + Hexadecenoate (n-C16:1)  (periplasm)
   Genes: pldA [b3821]

178. Phospholipase A2 (phosphatidylglycerol, n-C16:1) (periplasm)
   H2O + Phosphatidylglycerol (dihexadec-9-enoyl, n-C16:1) → 1-Acyl-sn-glycero-3-phosphoglycerol (n-C16:1) + H+ + Hexadecenoate (n-C16:1)  (periplasm)
   Genes: pldA [b3821]

179. Lysophospholipase L1 (2-acylglycerophosphoglycerol, n-C16:1) (periplasm)
   1-Acyl-sn-glycero-3-phosphoglycerol (n-C16:1) + H2O → Glycerophosphoglycerol + H+ + Hexadecenoate (n-C16:1)  (periplasm)
   Genes: tesA [b0494]

180. cardiolipin synthase (periplasmic, n-C18:0)
   2 Phosphatidylglycerol (dioctadecanoyl, n-C18:0) ⇌ cardiolipin (tetraoctadecanoyl, n-C18:0) + Glycerol  (periplasm)
   Genes: (clsB [b0789]) or (clsA [b1249])

181. cardiolipin hydrolase (periplasm, n-C18:0)
   cardiolipin (tetraoctadecanoyl, n-C18:0) + H2O → H+ + 1,2-dioctadecanoyl-sn-glycerol 3-phosphate + Phosphatidylglycerol (dioctadecanoyl, n-C18:0)  (periplasm)

182. Phosphatidate phosphatase (periplasmic, n-C18:0)
   H2O + 1,2-dioctadecanoyl-sn-glycerol 3-phosphate → 1,2-Diacyl-sn-glycerol (dioctadecanoyl, n-C18:0) + Phosphate  (periplasm)
   Genes: pgpB [b1278]

183. Phospholipase A1 (phosphatidate, n-C18:0) (periplasm), EC 3.1.1.32
   H2O + 1,2-dioctadecanoyl-sn-glycerol 3-phosphate → 2-octadecanoyl-sn-glycerol 3-phosphate + octadecanoate (n-C18:0)  (periplasm)
   Genes: pldA [b3821]

184. Phospholipase A2 (phosphatidate, n-C18:0) (periplasm), EC 3.1.1.4
   H2O + 1,2-dioctadecanoyl-sn-glycerol 3-phosphate → 1-octadecanoyl-sn-glycerol 3-phosphate + H+ + octadecanoate (n-C18:0)  (periplasm)
   Genes: pldA [b3821]

185. Lysophospholipase L1 (2-acylglycerophosphotidate, n-C18:0) (periplasm), EC 3.1.1.5
   1-octadecanoyl-sn-glycerol 3-phosphate + H2O → Glycerol 3-phosphate + H+ + octadecanoate (n-C18:0)  (periplasm)
   Genes: tesA [b0494]

186. Phospholipase A1 (phosphatidylglycerol, n-C18:0) (periplasm)
   H2O + Phosphatidylglycerol (dioctadecanoyl, n-C18:0) → 2-Acyl-sn-glycero-3-phosphoglycerol (n-C18:0) + H+ + octadecanoate (n-C18:0)  (periplasm)
   Genes: pldA [b3821]

187. Phospholipase A2 (phosphatidylglycerol, n-C18:0) (periplasm)
   H2O + Phosphatidylglycerol (dioctadecanoyl, n-C18:0) → 1-Acyl-sn-glycero-3-phosphoglycerol (n-C18:0) + H+ + octadecanoate (n-C18:0)  (periplasm)
   Genes: pldA [b3821]

188. Lysophospholipase L1 (2-acylglycerophosphoglycerol, n-C18:0) (periplasm)
   1-Acyl-sn-glycero-3-phosphoglycerol (n-C18:0) + H2O → Glycerophosphoglycerol + H+ + octadecanoate (n-C18:0)  (periplasm)
   Genes: tesA [b0494]

189. cardiolipin synthase (periplasmic, n-C18:1)
   2 Phosphatidylglycerol (dioctadec-11-enoyl, n-C18:1) ⇌ cardiolipin (tetraoctadec-11-enoyl, n-C18:1) + Glycerol  (periplasm)
   Genes: (clsB [b0789]) or (clsA [b1249])

190. cardiolipin hydrolase (periplasm, n-C18:1)
   cardiolipin (tetraoctadec-11-enoyl, n-C18:1) + H2O → H+ + 1,2-dioctadec-11-enoyl-sn-glycerol 3-phosphate + Phosphatidylglycerol (dioctadec-11-enoyl, n-C18:1)  (periplasm)

191. Phosphatidate phosphatase (periplasmic, n-C18:1)
   H2O + 1,2-dioctadec-11-enoyl-sn-glycerol 3-phosphate → 1,2-Diacyl-sn-glycerol (dioctadec-11-enoyl, n-C18:1) + Phosphate  (periplasm)
   Genes: pgpB [b1278]

192. Phospholipase A1 (phosphatidate, n-C18:1) (periplasm)
   H2O + 1,2-dioctadec-11-enoyl-sn-glycerol 3-phosphate → 2-octadec-11-enoyl-sn-glycerol 3-phosphate + octadecenoate (n-C18:1)  (periplasm)
   Genes: pldA [b3821]

193. Phospholipase A2 (phosphatidate, n-C18:1) (periplasm)
   H2O + 1,2-dioctadec-11-enoyl-sn-glycerol 3-phosphate → 1-octadec-11-enoyl-sn-glycerol 3-phosphate + H+ + octadecenoate (n-C18:1)  (periplasm)
   Genes: pldA [b3821]

194. Lysophospholipase L1 (2-acylglycerophosphotidate, n-C18:1) (periplasm)
   1-octadec-11-enoyl-sn-glycerol 3-phosphate + H2O → Glycerol 3-phosphate + H+ + octadecenoate (n-C18:1)  (periplasm)
   Genes: tesA [b0494]

195. Phospholipase A1 (phosphatidylglycerol, n-C18:1) (periplasm)
   H2O + Phosphatidylglycerol (dioctadec-11-enoyl, n-C18:1) → 2-Acyl-sn-glycero-3-phosphoglycerol (n-C18:1) + H+ + octadecenoate (n-C18:1)  (periplasm)
   Genes: pldA [b3821]

196. Phospholipase A2 (phosphatidylglycerol, n-C18:1) (periplasm)
   H2O + Phosphatidylglycerol (dioctadec-11-enoyl, n-C18:1) → 1-Acyl-sn-glycero-3-phosphoglycerol (n-C18:1) + H+ + octadecenoate (n-C18:1)  (periplasm)
   Genes: pldA [b3821]

197. Lysophospholipase L1 (2-acylglycerophosphoglycerol, n-C18:1) (periplasm)
   1-Acyl-sn-glycero-3-phosphoglycerol (n-C18:1) + H2O → Glycerophosphoglycerol + H+ + octadecenoate (n-C18:1)  (periplasm)
   Genes: tesA [b0494]

198. phosphatidylglycerol phosphate phosphatase (periplasm, n-C14:0)
   H2O + Phosphatidylglycerophosphate (ditetradecanoyl, n-C14:0) → Phosphatidylglycerol (ditetradecanoyl, n-C14:0) + Phosphate  (periplasm)
   Genes: (pgpB [b1278]) or (pgpA [b0418])

199. phosphatidylglycerol phosphate phosphatase (periplasm, n-C14:1)
   H2O + Phosphatidylglycerophosphate (ditetradec-7-enoyl, n-C14:1) → Phosphatidylglycerol (ditetradec-7-enoyl, n-C14:1) + Phosphate  (periplasm)
   Genes: (pgpB [b1278]) or (pgpA [b0418])

200. phosphatidylglycerol phosphate phosphatase (periplasm, n-C16:0), EC 3.1.3.27
   H2O + Phosphatidylglycerophosphate (dihexadecanoyl, n-C16:0) → Phosphatidylglycerol (dihexadecanoyl, n-C16:0) + Phosphate  (periplasm)
   Genes: (pgpA [b0418]) or (pgpB [b1278])

201. phosphatidylglycerol phosphate phosphatase (periplasm, n-C16:1), EC 3.1.3.27
   H2O + Phosphatidylglycerophosphate (dihexadec-9-enoyl, n-C16:1) → Phosphatidylglycerol (dihexadec-9-enoyl, n-C16:1) + Phosphate  (periplasm)
   Genes: (pgpB [b1278]) or (pgpA [b0418])

202. phosphatidylglycerol phosphate phosphatase (periplasm, n-C18:0), EC 3.1.3.27
   H2O + Phosphatidylglycerophosphate (dioctadecanoyl, n-C18:0) → Phosphatidylglycerol (dioctadecanoyl, n-C18:0) + Phosphate  (periplasm)
   Genes: (pgpB [b1278]) or (pgpA [b0418])

203. phosphatidylglycerol phosphate phosphatase (periplasm, n-C18:1), EC 3.1.3.27
   H2O + Phosphatidylglycerophosphate (dioctadec-11-enoyl, n-C18:1) → Phosphatidylglycerol (dioctadec-11-enoyl, n-C18:1) + Phosphate  (periplasm)
   Genes: (pgpB [b1278]) or (pgpA [b0418])

204. Phospholipase A1 (phosphatidylethanolamine, n-C12:0) (periplasm)
   H2O + phosphatidylethanolamine (didodecanoyl, n-C12:0) → 2-Acyl-sn-glycero-3-phosphoethanolamine (n-C12:0) + Dodecanoate (n-C12:0) + H+  (periplasm)
   Genes: pldA [b3821]

205. Phospholipase A1 (phosphatidylethanolamine, n-C14:0) (periplasm)
   H2O + phosphatidylethanolamine (ditetradecanoyl, n-C14:0) → 2-Acyl-sn-glycero-3-phosphoethanolamine (n-C14:0) + H+ + tetradecanoate (n-C14:0)  (periplasm)
   Genes: pldA [b3821]

206. Phospholipase A1 (phosphatidylethanolamine, n-C14:1) (periplasm)
   H2O + phosphatidylethanolamine (ditetradec-7-enoyl, n-C14:1) → 2-Acyl-sn-glycero-3-phosphoethanolamine (n-C14:1) + H+ + tetradecenoate (n-C14:1)  (periplasm)
   Genes: pldA [b3821]

207. Phospholipase A1 (phosphatidylethanolamine, n-C16:0) (periplasm), EC 3.1.1.32
   H2O + phosphatidylethanolamine (dihexadecanoyl, n-C16:0) → 2-Acyl-sn-glycero-3-phosphoethanolamine (n-C16:0) + H+ + Hexadecanoate (n-C16:0)  (periplasm)
   Genes: pldA [b3821]

208. Phospholipase A1 (phosphatidylethanolamine, n-C16:1) (periplasm)
   H2O + phosphatidylethanolamine (dihexadec-9enoyl, n-C16:1) → 2-Acyl-sn-glycero-3-phosphoethanolamine (n-C16:1) + H+ + Hexadecenoate (n-C16:1)  (periplasm)
   Genes: pldA [b3821]

209. Phospholipase A1 (phosphatidylethanolamine, n-C18:0) (periplasm), EC 3.1.1.32
   H2O + phosphatidylethanolamine (dioctadecanoyl, n-C18:0) → 2-Acyl-sn-glycero-3-phosphoethanolamine (n-C18:0) + H+ + octadecanoate (n-C18:0)  (periplasm)
   Genes: pldA [b3821]

210. Phospholipase A1 (phosphatidylethanolamine, n-C18:1) (periplasm)
   H2O + phosphatidylethanolamine (dioctadec-11-enoyl, n-C18:1) → 2-Acyl-sn-glycero-3-phosphoethanolamine (n-C18:1) + H+ + octadecenoate (n-C18:1)  (periplasm)
   Genes: pldA [b3821]

211. Phospholipase A2 (phosphatidylethanolamine, n-C12:0) (periplasm)
   H2O + phosphatidylethanolamine (didodecanoyl, n-C12:0) → 1-Acyl-sn-glycero-3-phosphoethanolamine (n-C12:0) + Dodecanoate (n-C12:0) + H+  (periplasm)
   Genes: pldA [b3821]

212. Lysophospholipase L1 (2-acylglycerophosphoethanolamine, n-C12:0) (periplasm)
   1-Acyl-sn-glycero-3-phosphoethanolamine (n-C12:0) + H2O → Dodecanoate (n-C12:0) + sn-Glycero-3-phosphoethanolamine + H+  (periplasm)
   Genes: tesA [b0494]

213. Glycerophosphodiester phosphodiesterase (Glycerophosphoethanolamine), EC 3.1.4.2, 3.1.4.46
   sn-Glycero-3-phosphoethanolamine + H2O → Ethanolamine + Glycerol 3-phosphate + H+  (periplasm)
   Genes: glpQ [b2239]

214. Phospholipase A2 (phosphatidylethanolamine, n-C14:0) (periplasm)
   H2O + phosphatidylethanolamine (ditetradecanoyl, n-C14:0) → 1-Acyl-sn-glycero-3-phosphoethanolamine (n-C14:0) + H+ + tetradecanoate (n-C14:0)  (periplasm)
   Genes: pldA [b3821]

215. Lysophospholipase L1 (2-acylglycerophosphoethanolamine, n-C14:0) (periplasm)
   1-Acyl-sn-glycero-3-phosphoethanolamine (n-C14:0) + H2O → sn-Glycero-3-phosphoethanolamine + H+ + tetradecanoate (n-C14:0)  (periplasm)
   Genes: tesA [b0494]

216. Phospholipase A2 (phosphatidylethanolamine, n-C14:1) (periplasm)
   H2O + phosphatidylethanolamine (ditetradec-7-enoyl, n-C14:1) → 1-Acyl-sn-glycero-3-phosphoethanolamine (n-C14:1) + H+ + tetradecenoate (n-C14:1)  (periplasm)
   Genes: pldA [b3821]

217. Lysophospholipase L1 (2-acylglycerophosphoethanolamine, n-C14:1) (periplasm)
   1-Acyl-sn-glycero-3-phosphoethanolamine (n-C14:1) + H2O → sn-Glycero-3-phosphoethanolamine + H+ + tetradecenoate (n-C14:1)  (periplasm)
   Genes: tesA [b0494]

218. Phospholipase A2 (phosphatidylethanolamine, n-C16:0) (periplasm)
   H2O + phosphatidylethanolamine (dihexadecanoyl, n-C16:0) → 1-Acyl-sn-glycero-3-phosphoethanolamine (n-C16:0) + H+ + Hexadecanoate (n-C16:0)  (periplasm)
   Genes: pldA [b3821]

219. Lysophospholipase L1 (2-acylglycerophosphoethanolamine, n-C16:0) (periplasm)
   1-Acyl-sn-glycero-3-phosphoethanolamine (n-C16:0) + H2O → sn-Glycero-3-phosphoethanolamine + H+ + Hexadecanoate (n-C16:0)  (periplasm)
   Genes: tesA [b0494]

220. Phospholipase A2 (phosphatidylethanolamine, n-C16:1) (periplasm)
   H2O + phosphatidylethanolamine (dihexadec-9enoyl, n-C16:1) → 1-Acyl-sn-glycero-3-phosphoethanolamine (n-C16:1) + H+ + Hexadecenoate (n-C16:1)  (periplasm)
   Genes: pldA [b3821]

221. Lysophospholipase L1 (2-acylglycerophosphoethanolamine, n-C16:1) (periplasm)
   1-Acyl-sn-glycero-3-phosphoethanolamine (n-C16:1) + H2O → sn-Glycero-3-phosphoethanolamine + H+ + Hexadecenoate (n-C16:1)  (periplasm)
   Genes: tesA [b0494]

222. Phospholipase A2 (phosphatidylethanolamine, n-C18:0) (periplasm)
   H2O + phosphatidylethanolamine (dioctadecanoyl, n-C18:0) → 1-Acyl-sn-glycero-3-phosphoethanolamine (n-C18:0) + H+ + octadecanoate (n-C18:0)  (periplasm)
   Genes: pldA [b3821]

223. Lysophospholipase L1 (2-acylglycerophosphoethanolamine, n-C18:0) (periplasm)
   1-Acyl-sn-glycero-3-phosphoethanolamine (n-C18:0) + H2O → sn-Glycero-3-phosphoethanolamine + H+ + octadecanoate (n-C18:0)  (periplasm)
   Genes: tesA [b0494]

224. Phospholipase A2 (phosphatidylethanolamine, n-C18:1) (periplasm)
   H2O + phosphatidylethanolamine (dioctadec-11-enoyl, n-C18:1) → 1-Acyl-sn-glycero-3-phosphoethanolamine (n-C18:1) + H+ + octadecenoate (n-C18:1)  (periplasm)
   Genes: pldA [b3821]

225. Lysophospholipase L1 (2-acylglycerophosphoethanolamine, n-C18:1) (periplasm)
   1-Acyl-sn-glycero-3-phosphoethanolamine (n-C18:1) + H2O → sn-Glycero-3-phosphoethanolamine + H+ + octadecenoate (n-C18:1)  (periplasm)
   Genes: tesA [b0494]